One subsystem of Pseudomonas aeruginosa PA14 (Biobuilder-ai/coculture_Bmeg_Paer), a genome-scale metabolic model of Pseudomonas aeruginosa UCBPP-PA14: 14 reactions and 16 genes.
The model file names no subsystems; reactions are grouped by the subsystem or pathway that their identifiers have in BiGG, VMH, KEGG or MetaCyc, so a group may be only a fragment of its pathway.

1. Sedoheptulose 7-phosphate isomerase, EC 5.3.1.28
   Sedoheptulose 7-phosphate → D-Glycero-D-manno-heptose 7-phosphate  (cytosol)
   Genes: PA14_57500

2. D-glycero-D-manno-heptose 7-phosphate kinase, EC 2.7.1.167, 2.7.7.70
   ATP + D-Glycero-D-manno-heptose 7-phosphate → ADP + D-Glycero-D-manno-heptose 1,7-bisphosphate + H+  (cytosol)
   Genes: PA14_66060

3. D-glycero-D-manno-heptose 1,7-bisphosphate phosphatase, EC 3.1.3.82, 3.1.3.83
   D-Glycero-D-manno-heptose 1,7-bisphosphate + H2O → D-Glycero-D-manno-heptose 1-phosphate + Phosphate  (cytosol)
   Genes: PA14_00070

4. D-glycero-D-manno-hepose 1-phosphate adenyltransferase, EC 2.7.7.70, 2.7.1.167
   ATP + D-Glycero-D-manno-heptose 1-phosphate + H+ → ADP-D-glycero-D-manno-heptose + Diphosphate  (cytosol)
   Genes: PA14_66060

5. ADP-D-glycero-D-manno-heptose epimerase, EC 5.1.3.20
   ADP-D-glycero-D-manno-heptose → ADP-L-glycero-D-manno-heptose  (cytosol)
   Genes: PA14_20890

6. Undecaprenyl phosphate transport (cytoplasm to periplasm)
   Undecaprenyl phosphate [periplasm] → Undecaprenyl phosphate [cytosol]

7. UDP-3-O-acetylglucosamine deacetylase, EC 3.5.1.108
   UDP-3-O-(3OH-C10:0)-N-acetylglucosamine (Pseudomonas aeruginosa) + H2O → UDP-3-O-(3-hydroxytetradecanoyl)-D-glucosamine + Acetate  (cytosol)
   Genes: PA14_57260

8. UDP-3-O-(3-hydroxymyristoyl)glucosamine acyltransferase, EC 2.3.1.191
   (R)-3-Hydroxytetradecanoyl-[acyl-carrier protein] + UDP-3-O-(3-hydroxytetradecanoyl)-D-glucosamine → Acyl carrier protein + UDP-2,3-bis(3-hydroxytetradecanoyl)glucosamine + H+  (cytosol)
   Genes: PA14_17180

9. Lipid A disaccaride synthase, EC 2.4.1.182
   2,3-Bis(3-hydroxytetradecanoyl)-beta-D-glucosaminyl 1-phosphate + UDP-2,3-bis(3-hydroxytetradecanoyl)glucosamine → Lipid A Disaccharide + H+ + UDP  (cytosol)
   Genes: PA14_17220

10. UDP-sugar hydrolase, EC 3.6.1.54
   H2O + UDP-2,3-bis(3-hydroxytetradecanoyl)glucosamine → 2,3-Bis(3-hydroxytetradecanoyl)-beta-D-glucosaminyl 1-phosphate + 2 H+ + UMP  (cytosol)
   Genes: PA14_41400

11. 3-deoxy -D-manno-octulosonic -acid 8-phosphate synthase, EC 2.5.1.55
   D-Arabinose 5-phosphate + H2O + Phosphoenolpyruvate → 3-Deoxy-D-manno-octulosonate 8-phosphate + Phosphate  (cytosol)
   Genes: PA14_17310

12. 3-deoxy-manno-octulosonate-8-phosphatase, EC 3.1.3.45
   H2O + 3-Deoxy-D-manno-octulosonate 8-phosphate → 3-Deoxy-D-manno-2-octulosonate + Phosphate  (cytosol)
   Genes: PA14_57900

13. 3-deoxy-manno-octulosonate cytidylyltransferase, EC 2.7.7.38
   CTP + 3-Deoxy-D-manno-2-octulosonate → CMP-3-deoxy-D-manno-octulosonate + Diphosphate  (cytosol)
   Genes: PA14_25530

14. KDO(2)-lipid IV A transport via ABC system (periplasm to extracellular), EC 3.6.3.-
   ATP [cytosol] + H2O [cytosol] + Pseudomonas aeruginosa KDO2-lipidA [periplasm] → ADP [cytosol] + H+ [cytosol] + Pseudomonas aeruginosa KDO2-lipidA [extracellular space] + Phosphate [cytosol]
   Genes: PA14_14510 and PA14_14500 and PA14_57930 and PA14_57920 and PA14_07770

Genes: PA14_20890, PA14_66060, PA14_00070, PA14_17220, PA14_57500, PA14_17180, PA14_57260, PA14_41400, PA14_17310, PA14_57900, PA14_25530, PA14_14510, PA14_14500, PA14_57930, PA14_57920, PA14_07770

Subsystem: Lipopolysaccharide Biosynthesis / Recycling